Iron uptake and metabolism in an organism or community that the file does not name
Subsystem of SRR9274673.asm1 (Gibbons-Lab/2021_microbiome_course_data), a genome-scale metabolic model of an organism or community that the file does not name. It holds 8 reactions and 4 genes.
The model file names no subsystems; reactions are grouped by the subsystem or pathway that their identifiers have in BiGG, VMH, KEGG or MetaCyc, so a group may be only a fragment of its pathway.

reaction | equation | compartment | EC | gene rule | PMID
Carboxymycobactin secretion  to periplasm | Carboxymycobactin T (R=8 carbon, final carbon is carboxyl group) [cytosol] + H+ [periplasm] -> Carboxymycobactin T (R=8 carbon, final carbon is carboxyl group) [periplasm] + H+ [cytosol] | several | - | - | -
Carboxymycobactin secretion  to extracellular | Carboxymycobactin T (R=8 carbon, final carbon is carboxyl group) [periplasm] + H+ [periplasm] -> Carboxymycobactin T (R=8 carbon, final carbon is carboxyl group) [extracellular space] + H+ [cytosol] | several | - | - | -
Iron transport from ferric dicitrate via ABC system  periplasm | ATP [cytosol] + Fe(III)dicitrate [periplasm] + H2O [cytosol] -> ADP [cytosol] + Fe(III)dicitrate [cytosol] + H+ [cytosol] + Phosphate [cytosol] | several | - | k141_310_101 and k141_75_38 | -
Ferric dicitrate chelation | 2 Citrate + Iron (Fe3+) <-> Fe(III)dicitrate | cytosol | - | none (spontaneous) | -
Ferrypioverdine  Pputida specific  Ton dependent transport | Ferrypyoverdine P putida KT2440 specific [extracellular space] + H+ [periplasm] -> Ferrypyoverdine P putida KT2440 specific [periplasm] + H+ [cytosol] | several | - | - | -
Ferrypyoverdine  dissociation reduction  Pputida specific | 2 Ferrypyoverdine P putida KT2440 specific + Reduced pyrroloquinoline-quinone <-> 2 Fe2+ + 2 H+ + Pyrroloquinoline-quinone + 2 Pyoverdine P putida specific | periplasm | - | - | -
Pyoverdine export system | ATP [cytosol] + H2O [cytosol] + Pyoverdine P putida specific [periplasm] -> ADP [cytosol] + H+ [cytosol] + Phosphate [cytosol] + Pyoverdine P putida specific [extracellular space] | several | - | k141_120_7 and k141_315_155 | -
Ferripyoverdine complex formation  P putida KT2440 specific | Iron (Fe3+) + Pyoverdine P putida specific <-> Ferrypyoverdine P putida KT2440 specific | extracellular space | - | none (spontaneous) | -